Pathway: Phosphonate and phosphinate metabolism - Bradyrhizobium sp. BWA-3-5
KEGG pathway brab00440
Organism: Bradyrhizobium sp. BWA-3-5 (Prokaryotes > Bacteria > Alphaproteobacteria > Bradyrhizobium)
Genes are placed on KEGG's reference pathway by orthology. The organism may not use every step.
Only part of this genome's gene assignments is listed here.
Class: Metabolism > Metabolism of other amino acids

Natural products containing carbon-phosphorous bonds, so-called C-P compounds, are derivatives of phosphonate and phosphinate with substitution of alkyl group for hydrogen of phosphorus-hydrogen bonds. C-P compounds have been found in many organisms, but only protists and bacteria, mostly Actinobacteria, have biosynthetic capacity. A common reaction in the biosynthetic pathway is C-P bond forming reaction from phosphoenolpyruvate (PEP) to phosphonopyruvate (PnPy) catalyzed by PEP phosphomutase. 2-Aminoethylphosphonate (AEP) is the most abundant C-P compound in the natural world. AEP derivatives include phosphonoprotein, phosphonoglycan, and phosphonolipid. Other known C-P compounds are bioactive substances used in medicine (antibiotics) and agriculture (herbicide) such as fosfomycin, FR-33289, rhizocticin, and bialaphos.

Reactions:
- Methylphosphonate => alpha-D-Ribose 1-methylphosphonate 5-triphosphate. ATP + Methylphosphonate <=> alpha-D-Ribose 1-methylphosphonate 5-triphosphate + Adenine (R10185, EC 2.7.8.37). Catalysed by alpha-D-ribose 1-methylphosphonate 5-triphosphate synthase subunit PhnL: phnL (RX331_09585); alpha-D-ribose 1-methylphosphonate 5-triphosphate synthase subunit PhnH: phnH (RX331_09565); alpha-D-ribose 1-methylphosphonate 5-triphosphate synthase subunit PhnG: phnG (RX331_09560).
- alpha-D-Ribose 1-methylphosphonate 5-triphosphate => alpha-D-Ribose 1-methylphosphonate 5-phosphate. alpha-D-Ribose 1-methylphosphonate 5-triphosphate + H2O <=> alpha-D-Ribose 1-methylphosphonate 5-phosphate + Diphosphate (R10186, EC 3.6.1.63). Catalysed by alpha-D-ribose 1-methylphosphonate 5-triphosphate diphosphatase: RX331_09590.
